Xylene degradation - Limosilactobacillus reuteri TD1
KEGG pathway lrr00622
Organism: Limosilactobacillus reuteri TD1 (Prokaryotes > Bacteria > Bacilli > Limosilactobacillus)
Derived from the reference map by orthology, which does not show that the pathway is active here.
Class: Metabolism > Xenobiotics biodegradation and metabolism

[Reactions]
  2-Hydroxy-2,4-pentadienoate => 4-Hydroxy-2-oxopentanoate. 2-Hydroxy-2,4-pentadienoate + H2O <=> 4-Hydroxy-2-oxopentanoate (R02601, EC 4.2.1.80). Catalysed by 2-keto-4-pentenoate hydratase: N134_10070.
  2-Hydroxy-5-methyl-cis,cis-muconate <=> 2-Oxo-5-methyl-cis-muconate (R05389, EC 5.3.2.6). Catalysed by 4-oxalocrotonate tautomerase: N134_05900.
